Ubiquinone synthesis in an organism or community that the file does not name
Subsystem of RECON4_modified (SysBioChalmers/EnzymeConstrained_humanModels), a genome-scale metabolic model of an organism or community that the file does not name. It holds 10 reactions and 3 genes.

- 4-hydroxyphenylpyruvate + H+ + NADH -> NAD+ + 4-hydroxyphenyllactate in the mitochondria. 3- (4-Hydroxyphenyl-)Lactate Formation (EC 1.1.1.222, 1.1.1.237), no gene assigned. PMID 11583838, 12232327.
- 4-hydroxyphenyllactate -> H2O + 4-coumarate in the mitochondria. 4-Hydroxycinnamate Formation (EC 4.2.1.-), no gene assigned. PMID 11583838, 12232327.
- ATP + CoA + 4-coumarate -> AMP + PPi + 4-coumaroyl-CoA in the mitochondria. P-Coumaroyl Coenzyme A Formation (EC 6.2.1.12), no gene assigned. PMID 11583838, 12232327.
- CoA + H2O + NAD+ + 4-coumaroyl-CoA -> acetyl-CoA + H+ + NADH + 4-hydroxybenzoyl-CoA in the mitochondria. 4-Hydroxybenzoyl Coenzyme A Formation, no gene assigned. PMID 11583838, 12232327.
- H2O + 4-hydroxybenzoyl-CoA -> 4-hydroxybenzoate + CoA + H+ in the mitochondria. 4-Hydroxybenzoate Formation (EC 3.1.2.23), no gene assigned. PMID 11583838, 12232327.
- 3-decaprenyl-4-hydroxybenzoate + H+ + NADH + O2 -> 3,4-dihydroxy-5-all-trans-decaprenylbenzoate + H2O + NAD+ in the mitochondria. Hydroxylation of 3-Decaprenyl-4-Hydroxybenzoate (NADH), no gene assigned. PMID 11051212.
- 2-methoxy-6-(all-trans-decaprenyl)phenol + O2 -> H2O + 2-Decaprenyl-6-Methoxy-1,4-Benzoquinone in the mitochondria. Ubiquinone Biosynthesis Monooxgenase Coq6, encoded by COQ6. PMID 11051212, 1965190, 7380842.
- SAM + 2-Decaprenyl-6-Methoxy-1,4-Benzoquinone -> H+ + SAH + 2-Decaprenyl-6-Methoxy-3-Methyl-1,4-Benzoquinone in the mitochondria. Ubiquinone Biosynthesis Methyltransferase Coq5, no gene assigned. PMID 10777520, 1965190, 7380842.
- H+ + NADPH + O2 + 2-Decaprenyl-6-Methoxy-3-Methyl-1,4-Benzoquinone -> H2O + NADP+ + 2-Decaprenyl-5-Hydroxy-6-Methoxy-3-Methyl-1,4-Benzoquinone in the mitochondria. Ubiquinone Biosynthesis Coq7 (EC 3.1.1.1), encoded by COQ7. PMID 11051212, 1965190, 7380842.
- SAM + 2-Decaprenyl-5-Hydroxy-6-Methoxy-3-Methyl-1,4-Benzoquinone -> H+ + SAH + ubiquinone in the mitochondria. Methyltransferase Coq3, encoded by COQ3. PMID 10777520, 11051212, 1965190, 7380842.